Result_T_maritima_iTZ479 (ankueken/SCC): Methionine Metabolism
Organism: Thermotoga maritima MSB8
14 reactions and 11 genes.

- S-Adenosyl-L-homocysteine + H2O ⇌ Adenosine + L-Homocysteine in the cytosol. adenosylhomocysteinase, encoded by TM_0172.
- 5-Methyltetrahydrofolate + L-Homocysteine → H+ + L-Methionine + 5,6,7,8-Tetrahydrofolate in the cytosol. methionine synthase (EC 2.1.1.13), encoded by TM_0268 or TM_0269.
- ATP + H2O + L-Methionine → S-Adenosyl-L-methionine + Phosphate + Diphosphate in the cytosol. methionine adenosyltransferase (EC 2.5.1.6), encoded by TM_1658.
- S-Adenosyl-L-methionine + H+ → S-Adenosylmethioninamine + CO2 in the cytosol. adenosylmethionine decarboxylase (EC 4.1.1.50), encoded by TM_0655.
- 5-Methyltetrahydropteroyltri-L-glutamate + L-Homocysteine → L-Methionine + Tetrahydropteroyltri-L-glutamate in the cytosol. 5-methyltetrahydropteroyltriglutamate-homocysteine S-methyltransferase, encoded by TM_1286.
- S-Adenosyl-L-homocysteine + H2O ⇌ Adenine + S-Ribosyl-L-homocysteine in the cytosol. S-adenosylhomocysteine nucleosidase reversible (EC 3.2.2.9), encoded by TM_1129.
- Acetyl-CoA + L-Homoserine → O-Acetyl-L-homoserine + Coenzyme A in the cytosol. homoserine O-trans-acetylase (EC 2.3.1.31), encoded by TM_0881.
- O-Acetyl-L-homoserine + Hydrogen sulfide → Acetate + H+ + L-Homocysteine in the cytosol. O-acetylhomoserine (thiol)-lyase (EC 2.5.1.49), encoded by TM_0882.
- O-Acetyl-L-homoserine + L-Cysteine → Acetate + L-Cystathionine + H+ in the cytosol. metb1 (rev), encoded by TM_1270.
- 5-Methylthioadenosine + H2O → 5-Methylthio-D-ribose + Adenine in the cytosol. methylthioadenosine nucleosidase (EC 3.2.2.16, 3.2.2.9), encoded by TM_1129.
- 5-Methylthio-5-deoxy-D-ribose 1-phosphate → 5-Methylthio-5-deoxy-D-ribulose 1-phosphate in the cytosol. 5-methylthioribose-1-phosphate isomerase irreversible, encoded by TM_0911.
- L-Cysteine + O-Succinyl-L-homoserine → L-Cystathionine + H+ + Succinate in the cytosol. O-succinylhomoserine lyase (L-cysteine) (EC 2.5.1.48), encoded by TM_1270 or TM_0882.
- H2O + O-Succinyl-L-homoserine ⇌ 2-Oxobutanoate + H+ + Ammonium + Succinate in the cytosol. O-succinylhomoserine lyase (elimination), reversible (EC 2.5.1.48, 4.2.99.9, 4.3.1), encoded by TM_1270.
- Hydrogen sulfide + O-Succinyl-L-homoserine → H+ + L-Homocysteine + Succinate in the cytosol. O-succinylhomoserine lyase (H2S) (EC 2.5.1.-, 2.5.1.48), encoded by TM_1270.

Genes: TM_0655, TM_0172, TM_1129, TM_0882, TM_0881, TM_1658, TM_1270, TM_0268, TM_0269, TM_1286, TM_0911